KBase model GCF_000227705.2: Galactose metabolism
Organism: Thermobacillus composti KWC4
9 reactions and 12 genes.
The model file names no subsystems; reactions are grouped by the subsystem or pathway that their identifiers have in BiGG, VMH, KEGG or MetaCyc, so a group may be only a fragment of its pathway.

1. ATP:D-tagatose-6-phosphate 1-phosphotransferase (rxn02314_c0), EC 2.7.1.11, 2.7.1.144, 2.7.1.56
   ATP + D-Tagatose 6-phosphate <=> ADP + H+ + D-Tagatose 1,6-biphosphate  (cytosol)
   Genes: THECO_RS06925

2. UDPglucose 4-epimerase (rxn00214_c0), EC 5.1.3.2
   UDP-glucose <=> UDP-galactose  (cytosol)
   Genes: THECO_RS19075 and THECO_RS04630 and THECO_RS20680 and THECO_RS00830

3. UTP:alpha-D-galactose-1-phosphate uridylyltransferase (rxn00355_c0), EC 2.7.7.10
   UTP + D-Galactose 1-phosphate <=> PPi + UDP-galactose  (cytosol)
   Genes: THECO_RS04635

4. a-galactosidase (stachyose) (rxn02596_c0), EC 3.2.1.22
   H2O + Stachyose => Galactose + Melitose  (cytosol)
   Genes: THECO_RS02070 and THECO_RS07305 and THECO_RS02430 and THECO_RS07335

5. melibiose galactohydrolase (rxn00817_c0), EC 3.2.1.22
   H2O + Melibiose <=> D-Glucose + Galactose  (cytosol)
   Genes: THECO_RS02070 and THECO_RS07305 and THECO_RS02430 and THECO_RS07335

6. ATP:D-galactose 1-phosphotransferase (rxn00808_c0), EC 2.7.1.6
   ATP + Galactose <=> ADP + H+ + D-Galactose 1-phosphate  (cytosol)
   Genes: THECO_RS04625

7. Raffinose galactohydrolase (rxn00818_c0), EC 3.2.1.22
   H2O + Melitose => Sucrose + Galactose  (cytosol)
   Genes: THECO_RS02070 and THECO_RS07305 and THECO_RS02430 and THECO_RS07335

8. Raffinose fructohydrolase (rxn01737_c0), EC 3.2.1.26
   H2O + Melitose => D-Fructose + Melibiose  (cytosol)
   Genes: THECO_RS02885

9. rxn03838 (rxn03838_c0), EC 3.2.1.22
   H2O + Manninotriose => Galactose + Melibiose  (cytosol)
   Genes: THECO_RS02070 and THECO_RS07305 and THECO_RS02430 and THECO_RS07335

Genes: THECO_RS06925, THECO_RS19075, THECO_RS04630, THECO_RS20680, THECO_RS00830, THECO_RS02070, THECO_RS07305, THECO_RS02430, THECO_RS07335, THECO_RS04635, THECO_RS02885, THECO_RS04625